One subsystem of lane122s000527_megahit (franciscozorrilla/soil_auxo), a genome-scale metabolic model of an organism or community that the file does not name: 3 reactions and 3 genes.
The model file names no subsystems; reactions are grouped by the subsystem or pathway that their identifiers have in BiGG, VMH, KEGG or MetaCyc, so a group may be only a fragment of its pathway.

reaction | equation | compartment | EC | gene rule | PMID
Beta-glucosidase | Cellobiose + H2O <=> 2 D-Glucose | cytosol | 3.2.1.21, 3.2.1.74 | k141_43_flag_1_multi_199_7221_len_358974_39 or k141_52_flag_1_multi_166_0000_len_174406_33 | -
Maltose phosphorylase | Maltose + Phosphate => Beta D Glucose 1 phosphate + D-Glucose | cytosol | 2.4.1.8 | k141_52_flag_1_multi_166_0000_len_174406_47 | -
PGMT_2 | Beta D Glucose 1 phosphate => D-Glucose 6-phosphate | cytosol | - | - | -

Genes: k141_43_flag_1_multi_199_7221_len_358974_39, k141_52_flag_1_multi_166_0000_len_174406_33, k141_52_flag_1_multi_166_0000_len_174406_47

Subsystem: Starch and sucrose metabolism